Metabolic pathways - Klebsiella variicola DX120E (part 6 of 11)
KEGG pathway kvd01100
Organism: Klebsiella variicola DX120E (Prokaryotes > Bacteria > Enterobacteria > Klebsiella)
Projected from a reference pathway through KEGG orthologs, so not all of it need apply to this organism.

Arginine biosynthesis, ornithine => arginine (module M00844, complete in this genome)
2. L-Citrulline + L-Aspartate <=> N-(L-Arginino)succinate. ATP + L-Citrulline + L-Aspartate <=> AMP + Diphosphate + N-(L-Arginino)succinate (R01954, EC 6.3.4.5). Catalysed by argininosuccinate synthase: KR75_05440.
3. N-(L-Arginino)succinate <=> L-Arginine + Fumarate. N-(L-Arginino)succinate <=> Fumarate + L-Arginine (R01086, EC 4.3.2.1). Catalysed by argininosuccinate lyase: KR75_08770.

GDP-Man biosynthesis, Fru-6P => GDP-Man (module M01000, complete in this genome)
1. D-Fructose 6-phosphate <=> D-Mannose 6-phosphate. D-Mannose 6-phosphate <=> D-Fructose 6-phosphate (R00772, EC 5.3.1.8). Catalysed by mannose-6-phosphate isomerase: KR75_19945.
2. D-Mannose 6-phosphate <=> D-Mannose 1-phosphate (R01818, EC 5.4.2.8). Catalysed by phosphomannomutase: KR75_26300.
3. D-Mannose 1-phosphate <=> GDP-mannose. GTP + D-Mannose 1-phosphate <=> Diphosphate + GDP-mannose (R00885, EC 2.7.7.13). Catalysed by mannose-1-phosphate guanylyltransferase: KR75_26305.

Cysteine biosynthesis, serine => cysteine (module M00021, complete in this genome)
1. L-Serine <=> O-Acetyl-L-serine. L-Serine + Acetyl-CoA <=> O-Acetyl-L-serine + CoA (R00586, EC 2.3.1.30). Catalysed by serine O-acetyltransferase: KR75_07365, KR75_25920.
2. O-Acetyl-L-serine + Hydrogen sulfide <=> L-Cysteine. O-Acetyl-L-serine + Hydrogen sulfide <=> L-Cysteine + Acetate (R00897, EC 2.5.1.47). Catalysed by cysteine synthase: KR75_01360, KR75_13870.

C10-C20 isoprenoid biosynthesis, bacteria (module M00364, complete in this genome)
1. Dimethylallyl diphosphate + Isopentenyl diphosphate <=> Geranyl diphosphate. Dimethylallyl diphosphate + Isopentenyl diphosphate <=> Diphosphate + Geranyl diphosphate (R01658, EC 2.5.1.1). Catalysed by farnesyl diphosphate synthase: KR75_13690.
2. Geranyl diphosphate + Isopentenyl diphosphate <=> trans,trans-Farnesyl diphosphate. Geranyl diphosphate + Isopentenyl diphosphate <=> Diphosphate + trans,trans-Farnesyl diphosphate (R02003, EC 2.5.1.10). Catalysed by farnesyl diphosphate synthase: KR75_13690.
3. trans,trans-Farnesyl diphosphate + Isopentenyl diphosphate <=> Geranylgeranyl diphosphate. Reaction R02061. No gene is listed for this step.

Polyamine biosynthesis, arginine => ornithine => putrescine (module M00134, complete in this genome)
1. L-Arginine <=> L-Ornithine. L-Arginine + H2O <=> L-Ornithine + Urea (R00551, EC 3.5.3.1). Catalysed by arginase: KR75_17445.
2. L-Ornithine <=> Putrescine. L-Ornithine <=> Putrescine + CO2 (R00670, EC 4.1.1.17). Catalysed by ornithine decarboxylase: KR75_04540.

Glutathione biosynthesis, glutamate => glutathione (module M00118, complete in this genome)
1. L-Glutamate <=> gamma-L-Glutamyl-L-cysteine. ATP + L-Glutamate + L-Cysteine <=> ADP + Orthophosphate + gamma-L-Glutamyl-L-cysteine (R00894, EC 6.3.2.2). Catalysed by glutamate---cysteine ligase: KR75_02690; glutamate---cysteine ligase / carboxylate-amine ligase: KR75_14700.
2. gamma-L-Glutamyl-L-cysteine <=> Glutathione. ATP + gamma-L-Glutamyl-L-cysteine + Glycine <=> ADP + Orthophosphate + Glutathione (R00497, EC 6.3.2.3). Catalysed by glutathione synthase: KR75_04455.

Phosphate acetyltransferase-acetate kinase pathway, acetyl-CoA => acetate (module M00579, complete in this genome)
1. Acetyl-CoA <=> Acetyl phosphate. Acetyl-CoA + Orthophosphate <=> CoA + Acetyl phosphate (R00230, EC 2.3.1.8). Catalysed by phosphotransacetylase: KR75_01520; phosphate acetyltransferase: KR75_00960.
2. Acetyl phosphate <=> Acetate. ATP + Acetate <=> ADP + Acetyl phosphate (R00315, EC 2.7.2.1). Catalysed by acetate kinase: KR75_00955.

Glycogen degradation, glycogen => glucose-6P (module M00855, complete in this genome)
1. Starch <=> D-Glucose 1-phosphate. Starch + Orthophosphate <=> Amylose + D-Glucose 1-phosphate (R02111, EC 2.4.1.1). Catalysed by glycogen phosphorylase: KR75_06490, KR75_06530, KR75_17150; 4-alpha-glucanotransferase: KR75_06485; pullulanase: KR75_12600; glycogen debranching enzyme: KR75_06545.
2. D-Glucose 1-phosphate <=> D-Glucose 6-phosphate (R08639, EC 5.4.2.2). Catalysed by phosphoglucomutase: KR75_15505.

Proline degradation, proline => glutamate (module M00970, complete in this genome)
1. L-Proline <=> (S)-1-Pyrroline-5-carboxylate. L-Proline + Quinone <=> (S)-1-Pyrroline-5-carboxylate + Hydroquinone (R01253, EC 1.5.5.2). Catalysed by RHH-type transcriptional regulator, proline utilization regulon repressor / proline dehydrogenase / delta 1-pyrroline-5-carboxylate dehydrogenase: putA (KR75_17375).
2. (S)-1-Pyrroline-5-carboxylate <=> L-Glutamate 5-semialdehyde. L-Glutamate 5-semialdehyde <=> (S)-1-Pyrroline-5-carboxylate + H2O (R03314). Non-enzymatic.
3. L-Glutamate 5-semialdehyde <=> L-Glutamate. L-Glutamate 5-semialdehyde + NADP+ + H2O <=> L-Glutamate + NADPH + H+ (R13148, EC 1.2.1.88). Catalysed by RHH-type transcriptional regulator, proline utilization regulon repressor / proline dehydrogenase / delta 1-pyrroline-5-carboxylate dehydrogenase: putA.

UDP-ManNAcA biosynthesis, UDP-GlcNAc => UDP-ManNAcA (module M01014, complete in this genome)
1. UDP-N-acetyl-alpha-D-glucosamine <=> UDP-N-acetyl-D-mannosamine (R00420, EC 5.1.3.14). Catalysed by UDP-N-acetylglucosamine 2-epimerase (non-hydrolysing): KR75_08960.
2. UDP-N-acetyl-D-mannosamine <=> UDP-N-acetyl-D-mannosaminouronate. UDP-N-acetyl-D-mannosamine + 2 NAD+ + H2O <=> UDP-N-acetyl-D-mannosaminouronate + 2 NADH + 2 H+ (R03317, EC 1.1.1.336). Catalysed by UDP-N-acetyl-D-mannosaminuronic acid dehydrogenase: wecC (KR75_08965).

Cobalamin biosynthesis, anaerobic, uroporphyrinogen III => sirohydrochlorin => cobyrinate a,c-diamide (module M00924, partly present)
1. Uroporphyrinogen III <=> Precorrin 2. Reaction R03194 (KR75_03205, KR75_06320, KR75_09045), as in step 6 of module M00846.
2. Precorrin 2 <=> Sirohydrochlorin. Reaction R03947 (KR75_03205, KR75_06320), as in step 7 of module M00846.
3. Sirohydrochlorin <=> Cobalt-sirohydrochlorin. Sirohydrochlorin + Cobalt ion <=> Cobalt-sirohydrochlorin + 2 H+ (R05807, EC 4.99.1.3). Catalysed by sirohydrochlorin cobaltochelatase: KR75_03530.
4. Cobalt-sirohydrochlorin <=> Cobalt-factor III. Cobalt-sirohydrochlorin + S-Adenosyl-L-methionine <=> Cobalt-factor III + S-Adenosyl-L-homocysteine (R05808, EC 2.1.1.151). Catalysed by precorrin-2/cobalt-factor-2 C20-methyltransferase: KR75_03525.
5. Cobalt-factor III <=> Cobalt-precorrin 4. S-Adenosyl-L-methionine + Cobalt-factor III + Reduced acceptor <=> S-Adenosyl-L-homocysteine + Cobalt-precorrin 4 + Acceptor (R11580, EC 2.1.1.272). Catalysed by precorrin-3B C17-methyltransferase / cobalt-factor III methyltransferase: KR75_03540.
6. Cobalt-precorrin 4 <=> Cobalt-precorrin 5A. Cobalt-precorrin 4 + S-Adenosyl-L-methionine <=> Cobalt-precorrin 5A + S-Adenosyl-L-homocysteine (R05810, EC 2.1.1.271). Catalysed by precorrin-4/cobalt-precorrin-4 C11-methyltransferase: KR75_03550.
7. Cobalt-precorrin 5A <=> Cobalt-precorrin 5B. Cobalt-precorrin 5A + H2O <=> Cobalt-precorrin 5B + Acetaldehyde (R07772, EC 3.7.1.12). Catalysed by cobalt-precorrin 5A hydrolase: KR75_03545.
8. Cobalt-precorrin 5B <=> Cobalt-precorrin 6. Cobalt-precorrin 5B + S-Adenosyl-L-methionine <=> Cobalt-precorrin 6 + S-Adenosyl-L-homocysteine (R07773, EC 2.1.1.195). Catalysed by cobalt-precorrin-5B (C1)-methyltransferase: cbiD (KR75_03565).
9. Cobalt-precorrin 6 <=> Cobalt-dihydro-precorrin 6. Cobalt-precorrin 6 + NADH + H+ <=> Cobalt-dihydro-precorrin 6 + NAD+ (R05812, EC 1.3.1.106). Catalysed by precorrin-6A/cobalt-precorrin-6A reductase: KR75_03535.
10. Cobalt-dihydro-precorrin 6 <=> Cobalt-precorrin 7. Cobalt-dihydro-precorrin 6 + S-Adenosyl-L-methionine <=> Cobalt-precorrin 7 + S-Adenosyl-L-homocysteine + CO2 (R07774, EC 2.1.1.196). Catalysed by cobalt-precorrin-6B (C15)-methyltransferase: KR75_03555.
11. Cobalt-precorrin 7 <=> Cobalt-precorrin 8. Cobalt-precorrin 7 + S-Adenosyl-L-methionine <=> Cobalt-precorrin 8 + S-Adenosyl-L-homocysteine (R07775, EC 2.1.1.289). Catalysed by cobalt-precorrin-7 (C5)-methyltransferase: KR75_03560.
12. Cobalt-precorrin 8 <=> Cobyrinate (R05814, EC 5.4.99.60). Catalysed by precorrin-8X/cobalt-precorrin-8 methylmutase: cbiC (KR75_03570).
13. Cobyrinate <=> Cob(II)yrinate a,c diamide. Cobyrinate + 2 L-Glutamine + 2 ATP + 2 H2O <=> Cob(II)yrinate a,c diamide + 2 L-Glutamate + 2 ADP + 2 Orthophosphate (R05815, EC 6.3.5.11). Catalysed by cobyrinic acid a,c-diamide synthase: KR75_03580.

Reductive citrate cycle (Arnon-Buchanan cycle) (module M00173, partly present)
1. Acetyl-CoA <=> Pyruvate. Reaction R01196 (KR75_19550, KR75_26115), as in the alternative to steps 1-3 of module M00307. Alternatively: Reaction R10866 (KR75_19550, KR75_26115), as in the alternative to steps 1-3 of module M00307.
2. Pyruvate <=> Phosphoenolpyruvate. ATP + Pyruvate + H2O <=> AMP + Phosphoenolpyruvate + Orthophosphate (R00199, EC 2.7.9.2). Catalysed by pyruvate, water dikinase: KR75_24150.
3. Phosphoenolpyruvate <=> Oxaloacetate. Orthophosphate + Oxaloacetate <=> H2O + Phosphoenolpyruvate + CO2 (R00345, EC 4.1.1.31). Catalysed by phosphoenolpyruvate carboxylase: KR75_08750.
4. Oxaloacetate <=> (S)-Malate. Reaction R00342 (KR75_05760), as in step 10 of module M00009.
5. (S)-Malate <=> Fumarate. Reaction R01082 (KR75_23635, KR75_19950, KR75_20105, KR75_19955), as in step 9 of module M00009.
6. Fumarate <=> Succinate. Reaction R02164 (KR75_15600, KR75_15605, sdhC, KR75_15595, KR75_10280, KR75_10275, KR75_10270, KR75_10265), as in step 8 of module M00009.
7. Succinate <=> Succinyl-CoA. Reaction R00405 (KR75_15625, KR75_15620), as in step 7 of module M00009.
8. Succinyl-CoA <=> 2-Oxoglutarate. Reaction R01197. No gene is listed for this step.
9. 2-Oxoglutarate <=> Isocitrate. Reaction R00267 (KR75_17855), as in step 3 of module M00009.
10. Isocitrate <=> cis-Aconitate. Reaction R01900 (KR75_18945, KR75_12410), as in step 2 of module M00009.
11. cis-Aconitate <=> Citrate. Reaction R01325 (KR75_18945, KR75_12410), as in step 2 of module M00009.
12. Citrate <=> (3S)-Citryl-CoA. Reaction R01322. No gene is listed for this step.
13. (3S)-Citryl-CoA <=> Oxaloacetate + Acetyl-CoA. Reaction R00354. No gene is listed for this step.

Cobalamin biosynthesis, aerobic, uroporphyrinogen III => precorrin 2 => cobyrinate a,c-diamide (module M00925, partly present)
1. Uroporphyrinogen III <=> Precorrin 2. Reaction R03194 (KR75_03205, KR75_06320, KR75_09045), as in step 6 of module M00846.
2. Precorrin 2 <=> Precorrin 3A. S-Adenosyl-L-methionine + Precorrin 2 <=> S-Adenosyl-L-homocysteine + Precorrin 3A + H+ (R03948, EC 2.1.1.130). Catalysed by precorrin-2/cobalt-factor-2 C20-methyltransferase: KR75_03525.
3. Precorrin 3A <=> Precorrin 3B. Reaction R05217. No gene is listed for this step.
4. Precorrin 3B <=> Precorrin 4. S-Adenosyl-L-methionine + Precorrin 3B <=> S-Adenosyl-L-homocysteine + Precorrin 4 (R05180, EC 2.1.1.131). Catalysed by precorrin-3B C17-methyltransferase / cobalt-factor III methyltransferase: KR75_03540.
5. Precorrin 4 <=> Precorrin 5. S-Adenosyl-L-methionine + Precorrin 4 <=> S-Adenosyl-L-homocysteine + Precorrin 5 (R05181, EC 2.1.1.133). Catalysed by precorrin-4/cobalt-precorrin-4 C11-methyltransferase: KR75_03550.
6. Precorrin 5 <=> Precorrin 6X. Reaction R05219. No gene is listed for this step.
7. Precorrin 6X <=> Precorrin 6Y. Precorrin 6Y + NADP+ <=> Precorrin 6X + NADPH + H+ (R05150, EC 1.3.1.54). Catalysed by precorrin-6A/cobalt-precorrin-6A reductase: KR75_03535.
8. Precorrin 6Y <=> Precorrin 8X. Reaction R05149. No gene is listed for this step.
9. Precorrin 8X <=> Hydrogenobyrinate (R05177, EC 5.4.99.61). Catalysed by precorrin-8X/cobalt-precorrin-8 methylmutase: cbiC.
10. Hydrogenobyrinate <=> Hydrogenobyrinate a,c diamide. Hydrogenobyrinate + 2 L-Glutamine + 2 ATP + 2 H2O <=> Hydrogenobyrinate a,c diamide + 2 Orthophosphate + 2 L-Glutamate + 2 ADP (R05224, EC 6.3.5.9). Catalysed by cobyrinic acid a,c-diamide synthase: KR75_03580.
11. Hydrogenobyrinate a,c diamide <=> Cob(II)yrinate a,c diamide. Reaction R05227. No gene is listed for this step.

Formaldehyde assimilation, serine pathway (module M00346, partly present)
1. Glycine <=> L-Serine. 5,10-Methylenetetrahydrofolate + Glycine + H2O <=> Tetrahydrofolate + L-Serine (R00945, EC 2.1.2.1). Catalysed by glycine hydroxymethyltransferase: KR75_01895.
2. L-Serine <=> Hydroxypyruvate. Reaction R00588. No gene is listed for this step.
3. Hydroxypyruvate <=> D-Glycerate. D-Glycerate + NAD+ <=> Hydroxypyruvate + NADH + H+ (R01388, EC 1.1.1.81). Catalysed by glyoxylate/hydroxypyruvate/2-ketogluconate reductase: KR75_07135; glyoxylate/hydroxypyruvate reductase: KR75_02485, KR75_17455.
4. D-Glycerate <=> 2-Phospho-D-glycerate. D-Glycerate + ATP <=> 2-Phospho-D-glycerate + ADP (R08572, EC 2.7.1.165). Catalysed by glycerate 2-kinase: KR75_03280, KR75_05205; glycerate 2-kinase: KR75_18855.
5. 2-Phospho-D-glycerate <=> Phosphoenolpyruvate. Reaction R00658 (KR75_03245, KR75_26605), as in step 9 of module M00001.
6. Phosphoenolpyruvate <=> Oxaloacetate. Reaction R00345 (KR75_08750), as in step 3 of module M00173.
7. Oxaloacetate <=> (S)-Malate. Reaction R00342 (KR75_05760), as in step 10 of module M00009.
8. (S)-Malate <=> L-Malyl-CoA. Reaction R01256. No gene is listed for this step.
9. L-Malyl-CoA <=> Glyoxylate. Reaction R00473. No gene is listed for this step.
10. Glyoxylate <=> Glycine. Reaction R00588. No gene is listed for this step.

Xylene degradation, xylene => methylbenzoate (module M00537, partly present)
1. p-Xylene <=> 4-Methylbenzyl alcohol. Reaction R05288. No gene is listed for this step.
2. 4-Methylbenzyl alcohol <=> p-Tolualdehyde. 4-Methylbenzyl alcohol + NAD+ <=> p-Tolualdehyde + NADH + H+ (R05282, EC 1.1.1.90). Catalysed by aryl-alcohol dehydrogenase: KR75_22540.
3. p-Tolualdehyde <=> Toluate. p-Tolualdehyde + NADP+ + H2O <=> Toluate + NADPH + H+ (R05289, EC 1.2.1.28). Catalysed by benzaldehyde dehydrogenase (NAD): KR75_22395.
4. New starting compound: o-Xylene <=> 2-Methylbenzyl alcohol. Reaction R05442. No gene is listed for this step.
5. 2-Methylbenzyl alcohol <=> 2-Methylbenzaldehyde. 2-Methylbenzyl alcohol + NAD+ <=> 2-Methylbenzaldehyde + NADH + H+ (R05348, EC 1.1.1.90). Catalysed by aryl-alcohol dehydrogenase: KR75_22540.
6. 2-Methylbenzaldehyde <=> o-Toluate. 2-Methylbenzaldehyde + NADP+ + H2O <=> o-Toluate + NADPH + H+ (R05663, EC 1.2.1.28). Catalysed by benzaldehyde dehydrogenase (NAD): KR75_22395.
7. New starting compound: m-Xylene <=> 3-Methylbenzyl alcohol. Reaction R05443. No gene is listed for this step.
8. 3-Methylbenzyl alcohol <=> 3-Methylbenzaldehyde. 3-Methylbenzyl alcohol + NAD+ <=> 3-Methylbenzaldehyde + NADH + H+ (R05347, EC 1.1.1.90). Catalysed by aryl-alcohol dehydrogenase: KR75_22540.
9. 3-Methylbenzaldehyde <=> m-Methylbenzoate. 3-Methylbenzaldehyde + NADP+ + H2O <=> m-Methylbenzoate + NADPH + H+ (R05664, EC 1.2.1.28). Catalysed by benzaldehyde dehydrogenase (NAD): KR75_22395.

Lysine degradation, bacteria, L-lysine => D-lysine => succinate (module M00960, partly present)
1. L-Lysine <=> D-Lysine (R00460, EC 5.1.1.10). Catalysed by amino-acid racemase: KR75_03855.
2. D-Lysine <=> 6-Amino-2-oxohexanoate. Reaction R13034. No gene is listed for this step.
3. 6-Amino-2-oxohexanoate <=> Delta1-Piperideine-2-carboxylate. 6-Amino-2-oxohexanoate <=> Delta1-Piperideine-2-carboxylate + H2O (R04175). Non-enzymatic.
4. Delta1-Piperideine-2-carboxylate <=> L-Pipecolate. L-Pipecolate + NADP+ <=> Delta1-Piperideine-2-carboxylate + NADPH + H+ (R02203, EC 1.5.1.21). Catalysed by delta1-piperideine-2-carboxylate reductase: KR75_11500.
5. L-Pipecolate <=> (S)-2,3,4,5-Tetrahydropyridine-2-carboxylate. Reaction R08414. No gene is listed for this step.
6. (S)-2,3,4,5-Tetrahydropyridine-2-carboxylate <=> L-2-Aminoadipate 6-semialdehyde. Reaction R02317. No gene is listed for this step.
7. L-2-Aminoadipate 6-semialdehyde <=> L-2-Aminoadipate. Reaction R13037. No gene is listed for this step.
8. L-2-Aminoadipate <=> 2-Oxoadipate. L-2-Aminoadipate + 2-Oxoglutarate <=> 2-Oxoadipate + L-Glutamate (R01939, EC 2.6.1.39). Catalysed by 2-aminoadipate transaminase: KR75_04630.
9. 2-Oxoadipate <=> (R)-2-Hydroxyglutarate. 2-Oxoadipate + Oxygen <=> (R)-2-Hydroxyglutarate + CO2 (R13011, EC 1.13.11.93). Catalysed by 2-oxoadipate dioxygenase/decarboxylase: KR75_22550.
10. (R)-2-Hydroxyglutarate <=> 2-Oxoglutarate (R13036, EC 1.1.-.-). Catalysed by (R)-2-hydroxyglutarate dehydrogenase: KR75_24140.
11. 2-Oxoglutarate <=> Succinate. Reaction R12216 (KR75_13100), as in step 6 of module M00956.

Methylcitrate cycle (module M00982, partly present)
1. Oxaloacetate + Propanoyl-CoA <=> 2-Methylcitrate. Reaction R00931. No gene is listed for this step.
2. 2-Methylcitrate <=> 2-Methyl-trans-aconitate. Reaction R11263. No gene is listed for this step.
3. 2-Methyl-trans-aconitate <=> (Z)-But-2-ene-1,2,3-tricarboxylate. Reaction R11264. No gene is listed for this step.
4. (Z)-But-2-ene-1,2,3-tricarboxylate <=> (2S,3R)-3-Hydroxybutane-1,2,3-tricarboxylate. (2S,3R)-3-Hydroxybutane-1,2,3-tricarboxylate <=> (Z)-But-2-ene-1,2,3-tricarboxylate + H2O (R04425, EC 4.2.1.99). Catalysed by aconitate hydratase 2 / 2-methylisocitrate dehydratase: KR75_12410.
5. (2S,3R)-3-Hydroxybutane-1,2,3-tricarboxylate <=> Succinate. (2S,3R)-3-Hydroxybutane-1,2,3-tricarboxylate <=> Pyruvate + Succinate (R00409, EC 4.1.3.30). Catalysed by isocitrate/methylisocitrate lyase: KR75_09510.
6. Succinate <=> Fumarate. Reaction R02164 (KR75_15600, KR75_15605, sdhC, KR75_15595, KR75_10280, KR75_10275, KR75_10270, KR75_10265), as in step 8 of module M00009.
7. Fumarate <=> (S)-Malate. Reaction R01082 (KR75_23635, KR75_19950, KR75_20105, KR75_19955), as in step 9 of module M00009.
8. (S)-Malate <=> Oxaloacetate. Reaction R00342 (KR75_05760), as in step 10 of module M00009. Alternatively: Reaction R00361 (KR75_00665, KR75_20140), as in step 10 of module M00009.

Purine degradation, xanthine => urea (module M00546, partly present)
1. Xanthine <=> Urate. Reaction R02103 or R02107. No gene is listed for this step.
2. Urate <=> 5-Hydroxyisourate. Urate + NADH + H+ + Oxygen <=> 5-Hydroxyisourate + NAD+ + H2O (R09514, EC 1.14.13.113). Catalysed by FAD-dependent urate hydroxylase: KR75_20845.
3. 5-Hydroxyisourate <=> 5-Hydroxy-2-oxo-4-ureido-2,5-dihydro-1H-imidazole-5-carboxylate. 5-Hydroxyisourate + H2O <=> 5-Hydroxy-2-oxo-4-ureido-2,5-dihydro-1H-imidazole-5-carboxylate (R06601, EC 3.5.2.17). Catalysed by 5-hydroxyisourate hydrolase: KR75_14265, KR75_20860.
4. 5-Hydroxy-2-oxo-4-ureido-2,5-dihydro-1H-imidazole-5-carboxylate <=> (S)-Allantoin. 5-Hydroxy-2-oxo-4-ureido-2,5-dihydro-1H-imidazole-5-carboxylate <=> (S)-Allantoin + CO2 (R06604, EC 4.1.1.97). Catalysed by 2-oxo-4-hydroxy-4-carboxy-5-ureidoimidazoline decarboxylase: KR75_20855.
5. (S)-Allantoin <=> Allantoate. (S)-Allantoin + H2O <=> Allantoate (R02425, EC 3.5.2.5). Catalysed by allantoinase: KR75_21725.
6. Allantoate <=> Urea. Reaction R02422. No gene is listed for this step.

Cysteine biosynthesis, methionine => cysteine (module M00609, partly present)
1. L-Methionine <=> S-Adenosyl-L-methionine. Reaction R00177 (KR75_04430), as in step 1 of module M00034.
2. S-Adenosyl-L-methionine <=> S-Adenosyl-L-homocysteine. Reaction R10404. No gene is listed for this step.
3. S-Adenosyl-L-homocysteine <=> S-Ribosyl-L-homocysteine. S-Adenosyl-L-homocysteine + H2O <=> S-Ribosyl-L-homocysteine + Adenine (R00194, EC 3.2.2.9). Catalysed by adenosylhomocysteine nucleosidase: KR75_12665.
4. S-Ribosyl-L-homocysteine <=> L-Homocysteine. S-Ribosyl-L-homocysteine <=> (S)-4,5-Dihydroxypentane-2,3-dione + L-Homocysteine (R01291, EC 4.4.1.21). Catalysed by S-ribosylhomocysteine lyase: KR75_02685.
5. L-Homocysteine <=> L-Cystathionine. Reaction R10305. No gene is listed for this step.
6. L-Cystathionine <=> L-Cysteine. L-Cystathionine + H2O <=> L-Cysteine + Ammonia + 2-Oxobutanoate (R01001, EC 4.4.1.1). Catalysed by cystathionine gamma-lyase: KR75_04600.

Adenine ribonucleotide degradation, AMP => Urate (module M00958, partly present)
1. AMP <=> IMP. Reaction R00181. No gene is listed for this step.
2. IMP <=> Inosine. IMP + H2O <=> Inosine + Orthophosphate (R01126, EC 3.1.3.5, 3.1.3.-). Catalysed by 5'-nucleotidase: KR75_15420; 5'/3'-nucleotidase: KR75_03160; 5'-nucleotidase / UDP-sugar diphosphatase: ushA (KR75_14135); GMP/IMP 5'-nucleotidase: KR75_06400.
3. From the substrate of step 1: AMP <=> Adenosine. AMP + H2O <=> Adenosine + Orthophosphate (R00183, EC 3.1.3.5). Catalysed by 5'-nucleotidase: KR75_15420; 5'/3'-nucleotidase: KR75_03160; 5'-nucleotidase / UDP-sugar diphosphatase: ushA.
4. Adenosine <=> Inosine. Adenosine + H2O <=> Inosine + Ammonia (R01560, EC 3.5.4.4). Catalysed by adenosine deaminase: KR75_22610; purine-nucleoside/S-methyl-5'-thioadenosine phosphorylase / adenosine deaminase: KR75_02110, KR75_23550.
5. Inosine <=> Hypoxanthine. Inosine + Orthophosphate <=> Hypoxanthine + alpha-D-Ribose 1-phosphate (R01863, EC 2.4.2.1). Catalysed by purine-nucleoside phosphorylase: KR75_11725; purine-nucleoside/S-methyl-5'-thioadenosine phosphorylase / adenosine deaminase: KR75_02110, KR75_23550; purine/pyrimidine-nucleoside phosphorylase: KR75_13495.
6. Hypoxanthine <=> Xanthine. Reaction R01768 or R01769. No gene is listed for this step.
7. Xanthine <=> Urate. Reaction R02103 or R02107. No gene is listed for this step.

GABA (gamma-Aminobutyrate) shunt (module M00027, partly present)
1. L-Glutamate <=> 4-Aminobutanoate. Reaction R00261. No gene is listed for this step.
2. 4-Aminobutanoate <=> Succinate semialdehyde. 4-Aminobutanoate + 2-Oxoglutarate <=> Succinate semialdehyde + L-Glutamate (R01648, EC 2.6.1.19). Catalysed by 4-aminobutyrate aminotransferase: KR75_06685; 4-aminobutyrate aminotransferase / (S)-3-amino-2-methylpropionate transaminase / 5-aminovalerate transaminase: KR75_13085.
3. Succinate semialdehyde <=> Succinate. Succinate semialdehyde + NAD+ + H2O <=> Succinate + NADH + H+ (R00713, EC 1.2.1.16, 1.2.1.24). Catalysed by succinate-semialdehyde dehydrogenase / glutarate-semialdehyde dehydrogenase: KR75_11360, KR75_13090, gabD; succinate-semialdehyde dehydrogenase: KR75_20680. Alternatively: Succinate semialdehyde + NADP+ + H2O <=> Succinate + NADPH + H+ (R00714, EC 1.2.1.16, 1.2.1.79). Catalysed by succinate-semialdehyde dehydrogenase / glutarate-semialdehyde dehydrogenase: KR75_11360, KR75_13090, gabD; succinate-semialdehyde dehydrogenase: KR75_20680.

C1-unit interconversion, prokaryotes (module M00140, partly present)
1. Tetrahydrofolate <=> 5,10-Methylenetetrahydrofolate. Reaction R00945 (KR75_01895), as in step 1 of module M00346.
2. 5,10-Methylenetetrahydrofolate <=> 5,10-Methenyltetrahydrofolate. 5,10-Methylenetetrahydrofolate + NADP+ <=> 5,10-Methenyltetrahydrofolate + NADPH (R01220, EC 1.5.1.5). Catalysed by methylenetetrahydrofolate dehydrogenase (NADP+) / methenyltetrahydrofolate cyclohydrolase: KR75_14250.
3. 5,10-Methenyltetrahydrofolate <=> 10-Formyltetrahydrofolate. 5,10-Methenyltetrahydrofolate + H2O <=> 10-Formyltetrahydrofolate + H+ (R01655, EC 3.5.4.9). Catalysed by methylenetetrahydrofolate dehydrogenase (NADP+) / methenyltetrahydrofolate cyclohydrolase: KR75_14250.
4. 10-Formyltetrahydrofolate <=> Tetrahydrofolate. Reaction R00943. No gene is listed for this step.

Isoleucine biosynthesis, pyruvate => 2-oxobutanoate (module M00535, partly present)
1. Pyruvate <=> (R)-2-Methylmalate. Reaction R07399. No gene is listed for this step.
2. (R)-2-Methylmalate <=> 2-Methylmaleate. (R)-2-Methylmalate <=> 2-Methylmaleate + H2O (R03896, EC 4.2.1.35). Catalysed by 3-isopropylmalate/(R)-2-methylmalate dehydratase large subunit: KR75_12175; 3-isopropylmalate/(R)-2-methylmalate dehydratase small subunit: KR75_12170.
3. 2-Methylmaleate <=> D-erythro-3-Methylmalate. 2-Methylmaleate + H2O <=> D-erythro-3-Methylmalate (R03898, EC 4.2.1.35). Catalysed by 3-isopropylmalate/(R)-2-methylmalate dehydratase large subunit: KR75_12175; 3-isopropylmalate/(R)-2-methylmalate dehydratase small subunit: KR75_12170.
4. D-erythro-3-Methylmalate <=> 2-Oxobutanoate. 2-Oxobutanoate + CO2 + NADH + H+ <=> D-erythro-3-Methylmalate + NAD+ (R00994, EC 1.1.1.85). Catalysed by 3-isopropylmalate dehydrogenase: KR75_12180.

Guanine ribonucleotide degradation, GMP => Urate (module M00959, partly present)
1. GMP <=> Guanosine. GMP + H2O <=> Guanosine + Orthophosphate (R01227, EC 3.1.3.5, 3.1.3.-). Catalysed by 5'-nucleotidase: KR75_15420; 5'/3'-nucleotidase: KR75_03160; 5'-nucleotidase / UDP-sugar diphosphatase: ushA; GMP/IMP 5'-nucleotidase: KR75_06400.
2. Guanosine <=> Guanine. Guanosine + Orthophosphate <=> Guanine + alpha-D-Ribose 1-phosphate (R02147, EC 2.4.2.1). Catalysed by purine-nucleoside phosphorylase: KR75_11725; purine-nucleoside/S-methyl-5'-thioadenosine phosphorylase / adenosine deaminase: KR75_02110, KR75_23550; purine/pyrimidine-nucleoside phosphorylase: KR75_13495.
3. Guanine <=> Xanthine. Guanine + H2O <=> Xanthine + Ammonia (R01676, EC 3.5.4.3). Catalysed by guanine deaminase: KR75_01210, KR75_21745.
4. Xanthine <=> Urate. Reaction R02103 or R02107. No gene is listed for this step.

Toluene degradation, toluene => benzoate (module M00538, partly present)
1. Toluene <=> Benzyl alcohol. Reaction R02550. No gene is listed for this step.
2. Benzyl alcohol <=> Benzaldehyde. Benzyl alcohol + NAD+ <=> Benzaldehyde + NADH + H+ (R01763, EC 1.1.1.90). Catalysed by aryl-alcohol dehydrogenase: KR75_22540.
3. Benzaldehyde <=> Benzoate. Benzaldehyde + NAD+ + H2O <=> Benzoate + NADH + H+ (R01419, EC 1.2.1.28). Catalysed by benzaldehyde dehydrogenase (NAD): KR75_22395.

GDP-DDmanHep biosynthesis, sedoheptulose-7P => GDP-DDmanHep (module M01028, partly present)
1. Sedoheptulose 7-phosphate <=> D-glycero-alpha-D-manno-Heptose 7-phosphate (R09769, EC 5.3.1.28). Catalysed by D-sedoheptulose 7-phosphate isomerase: KR75_12985.
2. D-glycero-alpha-D-manno-Heptose 7-phosphate <=> D-glycero-alpha-D-manno-Heptose 1,7-bisphosphate. Reaction R09770. No gene is listed for this step.
3. D-glycero-alpha-D-manno-Heptose 1,7-bisphosphate <=> D-glycero-alpha-D-manno-Heptose 1-phosphate. D-glycero-alpha-D-manno-Heptose 1,7-bisphosphate + H2O <=> D-glycero-alpha-D-manno-Heptose 1-phosphate + Orthophosphate (R09771, EC 3.1.3.83). Catalysed by D-glycero-D-manno-heptose 1,7-bisphosphate phosphatase: KR75_12865.
4. D-glycero-alpha-D-manno-Heptose 1-phosphate <=> GDP-D-glycero-alpha-D-manno-heptose. Reaction R09772. No gene is listed for this step.

Further reactions
  3-Hydroxypropionyl-CoA <=> Propenoyl-CoA. 3-Hydroxypropionyl-CoA <=> Propenoyl-CoA + H2O (R03045, EC 4.2.1.17). Catalysed by enoyl-CoA hydratase: KR75_19700; 3-hydroxyacyl-CoA dehydrogenase / enoyl-CoA hydratase / 3-hydroxybutyryl-CoA epimerase: KR75_01160; 3-hydroxyacyl-CoA dehydrogenase / enoyl-CoA hydratase / 3-hydroxybutyryl-CoA epimerase / enoyl-CoA isomerase: KR75_09235.
  Propenoyl-CoA <=> Propanoyl-CoA. Propanoyl-CoA + NADP+ <=> Propenoyl-CoA + NADPH + H+ (R00919, EC 1.3.1.-). Catalysed by acrylyl-CoA reductase (NADPH): KR75_25935.
  2-Hydroxymuconate <=> gamma-Oxalocrotonate (R03966, EC 5.3.2.6). Catalysed by 4-oxalocrotonate tautomerase: KR75_22250, KR75_23095.
  2-Hydroxy-5-methyl-cis,cis-muconate <=> 2-Oxo-5-methyl-cis-muconate (R05389, EC 5.3.2.6). Catalysed by 4-oxalocrotonate tautomerase: KR75_22250, KR75_23095.
  Propanal <=> Propanoyl-CoA. Propanal + NAD+ + CoA <=> Propanoyl-CoA + NADH + H+ (R09097, EC 1.2.1.87). Catalysed by propionaldehyde dehydrogenase: KR75_03660.
  3-Oxo-OPC8-CoA <=> OPC6-CoA. OPC6-CoA + Acetyl-CoA <=> CoA + 3-Oxo-OPC8-CoA (R07891, EC 2.3.1.16). Catalysed by acetyl-CoA acyltransferase: fadI, fadA.
  3-Oxo-OPC6-CoA <=> OPC4-CoA. OPC4-CoA + Acetyl-CoA <=> CoA + 3-Oxo-OPC6-CoA (R07895, EC 2.3.1.16). Catalysed by acetyl-CoA acyltransferase: fadI, fadA.
  3-Oxo-OPC4-CoA <=> (+)-7-Isojasmonic acid CoA. (+)-7-Isojasmonic acid CoA + Acetyl-CoA <=> CoA + 3-Oxo-OPC4-CoA (R07899, EC 2.3.1.16). Catalysed by acetyl-CoA acyltransferase: fadI, fadA.
  2-Oxoglutarate + Acetyl-CoA <=> (R)-2-Hydroxybutane-1,2,4-tricarboxylate. Acetyl-CoA + H2O + 2-Oxoglutarate <=> (R)-2-Hydroxybutane-1,2,4-tricarboxylate + CoA (R00271, EC 2.3.3.14). Catalysed by homocitrate synthase NifV: KR75_26170.
  2-Oxoglutarate <=> L-Glutamate. L-Glutamate + NADP+ + H2O <=> 2-Oxoglutarate + Ammonia + NADPH + H+ (R00248, EC 1.4.1.13, 1.4.1.3, 1.4.1.4). Catalysed by glutamate dehydrogenase (NAD(P)+): KR75_19830; glutamate dehydrogenase (NADP+): KR75_18625; glutamate synthase (NADPH) large chain: KR75_05660; glutamate synthase (NADPH) small chain: KR75_05665.
  D-Erythrose 4-phosphate + Glycerone phosphate <=> Sedoheptulose 1,7-bisphosphate. Sedoheptulose 1,7-bisphosphate <=> Glycerone phosphate + D-Erythrose 4-phosphate (R01829, EC 4.1.2.13). Catalysed by fructose-bisphosphate aldolase, class II: KR75_04385, KR75_08500, KR75_13565; fructose-bisphosphate aldolase, class I: KR75_00190.
  trans-Anhydromevalonate 5-phosphate <=> Isopentenyl phosphate. trans-Anhydromevalonate 5-phosphate <=> Isopentenyl phosphate + CO2 (R12895, EC 4.1.1.126). Catalysed by flavin prenyltransferase: KR75_01025, KR75_03120.
  2-Phosphoglycolate <=> Glycolate. 2-Phosphoglycolate + H2O <=> Glycolate + Orthophosphate (R01334, EC 3.1.3.18). Catalysed by phosphoglycolate phosphatase: KR75_06330.
  Glyoxylate + L-Glutamate <=> 2-Oxoglutarate + Glycine. Glycine + 2-Oxoglutarate <=> Glyoxylate + L-Glutamate (R00372, EC 2.6.1.-). Catalysed by 2-aminoadipate transaminase: KR75_04630.
